One subsystem of Path2Models BMID000000142016, a genome-scale metabolic model of Sulfolobus islandicus (strain Y.N.15.51 / Yellowstone #2): 1 reaction and 1 gene.
The model assigns no subsystems; reactions are grouped by the KEGG pathway of their KEGG reaction, so a group may be only a fragment of its pathway. Arrows are two-way because the pipeline did not curate directions.

1. Aldehyde:NAD+ oxidoreductase, EC 1.2.1.3
   H2O + perillyl aldehyde + NAD(+) ⇌ 2 H(+) + NADH(2-) + perillate  (intracellular)
   Genes: aldhT

Subsystem: Limonene and pinene degradation